AGORA2 Helicobacter pylori Aklavik86: genome-scale metabolic model of Helicobacter pylori Aklavik86 (version 2.01)
AGORA2 reconstructs the metabolism of human-associated microbes: drafts from KBase/ModelSEED refined with the DEMETER pipeline (Heinken et al. 2023, PMID 36658342).

The model has 1256 reactions, 1300 metabolites and 611 genes. Metabolites by compartment: cytoplasm 1092, extracellular 104, periplasm 104.
Reactions are grouped by the subsystem they have in other AGORA2 strains.

Subsystems (reactions, genes):
- Transport, periplasmatic: 198, 0
- Glycerophospholipid metabolism: 148, 32
- Exchange/demand reaction: 119, 103
- Fatty acid synthesis: 99, 6
- Nucleotide interconversion: 53, 30
- Cell wall biosynthesis: 35, 26
- Lipopolysaccharide biosynthesis: 31, 21
- Folate metabolism: 26, 21
- Arginine and proline metabolism: 21, 32
- Glycolysis/gluconeogenesis: 21, 21
- Pentose phosphate pathway: 20, 15
- Ubiquinone and other terpenoid-quinone biosynthesis: 19, 8
- Peptide metabolism: 18, 2
- Xenobiotics metabolism: 18, 9
- Glycine, serine, alanine, and threonine metabolism: 16, 17
- Citric acid cycle: 15, 18
- NAD metabolism: 15, 11
- Terpenoid backbone biosynthesis: 14, 9
- Valine, leucine, and isoleucine metabolism: 13, 7
- Methionine and cysteine metabolism: 13, 11
- Lysine metabolism: 12, 17
- Vitamin B6 metabolism: 12, 13
- Tryptophan metabolism: 12, 18
- Aminosugar metabolism: 12, 16
- Flavonoid, isoflavonoid, and polyphenol metabolism: 12, 7
- CoA synthesis: 11, 10
- Purine synthesis: 11, 6
- Alanine and aspartate metabolism: 11, 10
- Vitamin B2 metabolism: 11, 10
- Purine catabolism: 10, 10
- Vitamin B12 metabolism: 10, 1
- Miscellaneous: 10, 17
- Phenylalanine metabolism: 10, 12
- Fatty acid oxidation: 9, 7
- Pyruvate metabolism: 9, 16
- Pyrimidine synthesis: 9, 12
- Fructose and mannose metabolism: 9, 12
- Glutathione metabolism: 8, 5
- Propanoate metabolism: 8, 11
- Heme synthesis: 8, 8
- Pyrimidine catabolism: 7, 6
- Glutamate metabolism: 7, 8
- Tyrosine metabolism: 6, 6
- Biotin metabolism: 6, 6
- Respiration: 6, 6
- Nucleotide sugar metabolism: 5, 4
- Pentose and glucuronate interconversions: 5, 6
- Urea cycle: 5, 7
- Phenylpropanoid biosynthesis: 4, 2
- Galactose metabolism: 4, 7
- Cholesterol metabolism: 4, 3
- O-glycan degradation: 4, 1
- Sulfur metabolism: 4, 7
- Vitamin A metabolism: 4, 4
- Unassigned: 4, 3
- Beta-alanine metabolism: 3, 4
- N-glycan degradation: 3, 3
- Bile acid metabolism: 3, 1
- Tetrahydrobiopterin metabolism: 3, 2
- Selenoamino acid metabolism: 3, 3
- Inositol phosphate metabolism: 3, 4
- ROS detoxification: 3, 6
- Ascorbate and aldarate metabolism: 2, 3
- Zeatin biosynthesis: 2, 2
- Nucleotide salvage pathway: 2, 3
- Atrazine degradation: 2, 2
- Squalene and cholesterol synthesis: 2, 3
- Methane metabolism: 2, 1
- tRNA Charging: 2, 3
- Glyoxylate and dicarboxylate metabolism: 2, 1
- Taurine and hypotaurine metabolism: 2, 4
- Histone phosphorylation: 2, 3
- Limonene and pinene degradation: 2, 2
- Thiamine metabolism: 2, 4
- Benzoate degradation: 1, 2
- Butanoate metabolism: 1, 2
- Carbon fixation pathways in prokaryotes: 1, 2
- Aminobenzoate degradation: 1, 1
- Plant polysaccharide degradation: 1, 1
- Steroid metabolism: 1, 1
- C5-branched dibasic acid metabolism: 1, 2
- Drug metabolism: 1, 0
- Geraniol degradation: 1, 2
- Sphingolipid metabolism: 1, 2
- Histidine metabolism: 1, 2
- Naphthalene degradation: 1, 1
- Cyanoamino acid metabolism: 1, 2
- Oxidative phosphorylation: 1, 2
- Isoquinoline alkaloid biosynthesis: 1, 1
- Others: 1, 1
- Starch and sucrose metabolism: 1, 1
- CoA catabolism: 1, 1
- Bile acid synthesis: 1, 1
- Reactions with no subsystem: 1, 0